A KEGG organism pathway
Organism: Deinococcus puniceus (Prokaryotes > Bacteria > Deinococcota > Deinococcus)
Derived from the reference map by orthology, which does not show that the pathway is active here.

[Reaction sequence 1]
Step 1: 5-Phospho-alpha-D-ribose 1-diphosphate => 1-(5-Phospho-D-ribosyl)-ATP. 1-(5-Phospho-D-ribosyl)-ATP + Diphosphate <=> ATP + 5-Phospho-alpha-D-ribose 1-diphosphate (R01071, EC 2.4.2.17). Catalysed by ATP phosphoribosyltransferase: SU48_10155; ATP phosphoribosyltransferase regulatory subunit: SU48_10150.
Step 2: 1-(5-Phospho-D-ribosyl)-ATP => Phosphoribosyl-AMP. 1-(5-Phospho-D-ribosyl)-ATP + H2O <=> Phosphoribosyl-AMP + Diphosphate (R04035, EC 3.6.1.31). Catalysed by phosphoribosyl-AMP cyclohydrolase / phosphoribosyl-ATP pyrophosphohydrolase: SU48_12815.
Step 3: Phosphoribosyl-AMP => 5-(5-Phospho-D-ribosylaminoformimino)-1-(5-phosphoribosyl)-imidazole-4-carboxamide. Phosphoribosyl-AMP + H2O <=> 5-(5-Phospho-D-ribosylaminoformimino)-1-(5-phosphoribosyl)-imidazole-4-carboxamide (R04037, EC 3.5.4.19). Catalysed by phosphoribosyl-AMP cyclohydrolase / phosphoribosyl-ATP pyrophosphohydrolase: SU48_12815.
Step 4: 5-(5-Phospho-D-ribosylaminoformimino)-1-(5-phosphoribosyl)-imidazole-4-carboxamide <=> N-(5'-Phospho-D-1'-ribulosylformimino)-5-amino-1-(5''-phospho-D-ribosyl)-4-imidazolecarboxamide (R04640, EC 5.3.1.16). Catalysed by phosphoribosyl isomerase A: SU48_03040.
Step 5: N-(5'-Phospho-D-1'-ribulosylformimino)-5-amino-1-(5''-phospho-D-ribosyl)-4-imidazolecarboxamide => D-erythro-1-(Imidazol-4-yl)glycerol 3-phosphate. N-(5'-Phospho-D-1'-ribulosylformimino)-5-amino-1-(5''-phospho-D-ribosyl)-4-imidazolecarboxamide + L-Glutamine <=> D-erythro-1-(Imidazol-4-yl)glycerol 3-phosphate + 1-(5'-Phosphoribosyl)-5-amino-4-imidazolecarboxamide + L-Glutamate (R04558, EC 4.3.2.10). Catalysed by imidazole glycerol-phosphate synthase subunit HisF: SU48_12810; imidazole glycerol-phosphate synthase subunit HisH: SU48_03435.
Step 6: D-erythro-1-(Imidazol-4-yl)glycerol 3-phosphate => 3-(Imidazol-4-yl)-2-oxopropyl phosphate. D-erythro-1-(Imidazol-4-yl)glycerol 3-phosphate <=> 3-(Imidazol-4-yl)-2-oxopropyl phosphate + H2O (R03457, EC 4.2.1.19). Catalysed by imidazoleglycerol-phosphate dehydratase: SU48_03440.
Step 7: 3-(Imidazol-4-yl)-2-oxopropyl phosphate => L-Histidinol phosphate. L-Histidinol phosphate + 2-Oxoglutarate <=> 3-(Imidazol-4-yl)-2-oxopropyl phosphate + L-Glutamate (R03243, EC 2.6.1.9). Catalysed by histidinol-phosphate aminotransferase: SU48_01035.
Step 8: L-Histidinol phosphate => L-Histidinol. L-Histidinol phosphate + H2O <=> L-Histidinol + Orthophosphate (R03013, EC 3.1.3.15). Catalysed by histidinol-phosphatase (PHP family): SU48_09595.
Step 9: L-Histidinol => L-Histidinal. L-Histidinol + NAD+ <=> L-Histidinal + NADH + H+ (R03012, EC 1.1.1.23). Catalysed by histidinol dehydrogenase: SU48_03725.
Step 10: L-Histidinal => L-Histidine. L-Histidinal + H2O + NAD+ <=> L-Histidine + NADH + H+ (R01163, EC 1.1.1.23). Catalysed by histidinol dehydrogenase: SU48_03725.

[Reaction sequence 2 (genes listed for only part of it)]
Step 1: Phosphoenolpyruvate + D-Erythrose 4-phosphate => 2-Dehydro-3-deoxy-D-arabino-heptonate 7-phosphate. Phosphoenolpyruvate + D-Erythrose 4-phosphate + H2O <=> 2-Dehydro-3-deoxy-D-arabino-heptonate 7-phosphate + Orthophosphate (R01826, EC 2.5.1.54). Catalysed by 3-deoxy-7-phosphoheptulonate synthase: SU48_12325; 3-deoxy-7-phosphoheptulonate synthase / chorismate mutase: SU48_09755.
Step 2: 2-Dehydro-3-deoxy-D-arabino-heptonate 7-phosphate => 3-Dehydroquinate. 2-Dehydro-3-deoxy-D-arabino-heptonate 7-phosphate <=> 3-Dehydroquinate + Orthophosphate (R03083, EC 4.2.3.4). Catalysed by 3-dehydroquinate synthase: aroB (SU48_03130).
Step 3: 3-Dehydroquinate => 3-Dehydroshikimate. 3-Dehydroquinate <=> 3-Dehydroshikimate + H2O (R03084, EC 4.2.1.10). Catalysed by 3-dehydroquinate dehydratase II: SU48_03125.
Step 4: 3-Dehydroshikimate => Shikimate. Reaction R02413. No gene is listed for this step.
Step 5: Shikimate => Shikimate 3-phosphate. ATP + Shikimate <=> ADP + Shikimate 3-phosphate (R02412, EC 2.7.1.71). Catalysed by shikimate kinase: SU48_03135.
Step 6: Shikimate 3-phosphate => 5-O-(1-Carboxyvinyl)-3-phosphoshikimate. Phosphoenolpyruvate + Shikimate 3-phosphate <=> Orthophosphate + 5-O-(1-Carboxyvinyl)-3-phosphoshikimate (R03460, EC 2.5.1.19). Catalysed by 3-phosphoshikimate 1-carboxyvinyltransferase: SU48_08330.
Step 7: 5-O-(1-Carboxyvinyl)-3-phosphoshikimate => Chorismate. 5-O-(1-Carboxyvinyl)-3-phosphoshikimate <=> Chorismate + Orthophosphate (R01714, EC 4.2.3.5). Catalysed by chorismate synthase: SU48_03140.

[Reaction sequence 3]
Step 1: Chorismate => Anthranilate. Chorismate + Ammonia <=> Anthranilate + Pyruvate + H2O (R00985, EC 4.1.3.27). Catalysed by anthranilate synthase component I: SU48_03420; anthranilate synthase component II: SU48_03415. Alternatively: Chorismate + L-Glutamine <=> Anthranilate + Pyruvate + L-Glutamate (R00986, EC 4.1.3.27). Catalysed by anthranilate synthase component I: SU48_03420; anthranilate synthase component II: SU48_03415.
Step 2: Anthranilate => N-(5-Phospho-D-ribosyl)anthranilate. N-(5-Phospho-D-ribosyl)anthranilate + Diphosphate <=> Anthranilate + 5-Phospho-alpha-D-ribose 1-diphosphate (R01073, EC 2.4.2.18). Catalysed by anthranilate phosphoribosyltransferase: SU48_03410.
Step 3: N-(5-Phospho-D-ribosyl)anthranilate <=> 1-(2-Carboxyphenylamino)-1-deoxy-D-ribulose 5-phosphate (R03509, EC 5.3.1.24). Catalysed by phosphoribosylanthranilate isomerase: SU48_00915; phosphoribosyl isomerase A: SU48_03040.
Step 4: 1-(2-Carboxyphenylamino)-1-deoxy-D-ribulose 5-phosphate => Indoleglycerol phosphate. 1-(2-Carboxyphenylamino)-1-deoxy-D-ribulose 5-phosphate <=> Indoleglycerol phosphate + CO2 + H2O (R03508, EC 4.1.1.48). Catalysed by indole-3-glycerol phosphate synthase: SU48_08950.
Step 5: Indoleglycerol phosphate => L-Tryptophan. L-Serine + Indoleglycerol phosphate <=> L-Tryptophan + D-Glyceraldehyde 3-phosphate + H2O (R02722, EC 4.2.1.20). Catalysed by tryptophan synthase alpha chain: SU48_08125; tryptophan synthase beta chain: SU48_08130.

[Reaction sequence 4]
Step 1: Glycerone phosphate <=> D-Glyceraldehyde 3-phosphate. D-Glyceraldehyde 3-phosphate <=> Glycerone phosphate (R01015, EC 5.3.1.1). Catalysed by triosephosphate isomerase (TIM): SU48_07110.
Step 2: D-Glyceraldehyde 3-phosphate <=> 3-Phospho-D-glyceroyl phosphate. D-Glyceraldehyde 3-phosphate + Orthophosphate + NAD+ <=> 3-Phospho-D-glyceroyl phosphate + NADH + H+ (R01061, EC 1.2.1.12). Catalysed by glyceraldehyde 3-phosphate dehydrogenase (phosphorylating): SU48_07125.
Step 3: 3-Phospho-D-glyceroyl phosphate <=> 3-Phospho-D-glycerate. ATP + 3-Phospho-D-glycerate <=> ADP + 3-Phospho-D-glyceroyl phosphate (R01512, EC 2.7.2.3). Catalysed by phosphoglycerate kinase: pgk (SU48_07120).
Step 4: 3-Phospho-D-glycerate <=> 2-Phospho-D-glycerate. 2-Phospho-D-glycerate <=> 3-Phospho-D-glycerate (R01518, EC 5.4.2.11, 5.4.2.12). Catalysed by 2,3-bisphosphoglycerate-dependent phosphoglycerate mutase: SU48_08770; 2,3-bisphosphoglycerate-dependent phosphoglycerate mutase: SU48_12415; 2,3-bisphosphoglycerate-independent phosphoglycerate mutase: SU48_00800.
Step 5: 2-Phospho-D-glycerate <=> Phosphoenolpyruvate. 2-Phospho-D-glycerate <=> Phosphoenolpyruvate + H2O (R00658, EC 4.2.1.11). Catalysed by enolase 1/2/3: eno (SU48_00450).
Step 6: Phosphoenolpyruvate => Pyruvate. ATP + Pyruvate <=> ADP + Phosphoenolpyruvate (R00200, EC 2.7.1.40). Catalysed by pyruvate kinase: SU48_00455.

[Reaction sequence 5]
Step 1: L-Aspartate => 4-Phospho-L-aspartate. ATP + L-Aspartate <=> ADP + 4-Phospho-L-aspartate (R00480, EC 2.7.2.4). Catalysed by aspartate kinase: SU48_07290.
Step 2: 4-Phospho-L-aspartate => L-Aspartate 4-semialdehyde. L-Aspartate 4-semialdehyde + Orthophosphate + NADP+ <=> 4-Phospho-L-aspartate + NADPH + H+ (R02291, EC 1.2.1.11). Catalysed by aspartate-semialdehyde dehydrogenase: SU48_10775.
Step 3: L-Aspartate 4-semialdehyde => L-Homoserine. L-Homoserine + NAD+ <=> L-Aspartate 4-semialdehyde + NADH + H+ (R01773, EC 1.1.1.3). Catalysed by homoserine dehydrogenase: SU48_04865. Alternatively: L-Homoserine + NADP+ <=> L-Aspartate 4-semialdehyde + NADPH + H+ (R01775, EC 1.1.1.3). Catalysed by homoserine dehydrogenase: SU48_04865.
Step 4: L-Homoserine => O-Phospho-L-homoserine. ATP + L-Homoserine <=> ADP + O-Phospho-L-homoserine (R01771, EC 2.7.1.39). Catalysed by homoserine kinase: SU48_00360.
Step 5: O-Phospho-L-homoserine => L-Threonine. O-Phospho-L-homoserine + H2O <=> L-Threonine + Orthophosphate (R01466, EC 4.2.3.1). Catalysed by threonine synthase: SU48_00355.

[Reaction sequence 6]
Step 1: L-2-Aminoadipate => LysW-gamma-L-alpha-aminoadipate. L-2-Aminoadipate + alpha-Aminoadipate carrier protein LysW + ATP <=> LysW-gamma-L-alpha-aminoadipate + ADP + Orthophosphate (R09775, EC 6.3.2.43). Catalysed by [lysine-biosynthesis-protein LysW]---L-2-aminoadipate ligase: SU48_08690.
Step 2: LysW-gamma-L-alpha-aminoadipate => LysW-gamma-L-alpha-aminoadipyl 6-phosphate. LysW-gamma-L-alpha-aminoadipate + ATP <=> LysW-gamma-L-alpha-aminoadipyl 6-phosphate + ADP (R09776, EC 2.7.2.17). Catalysed by [amino group carrier protein]-L-2-aminoadipate/L-glutamate 6-kinase: SU48_07495.
Step 3: LysW-gamma-L-alpha-aminoadipyl 6-phosphate => LysW-gamma-L-alpha-aminoadipate 6-semialdehyde. LysW-gamma-L-alpha-aminoadipyl 6-phosphate + NADPH + H+ <=> LysW-gamma-L-alpha-aminoadipate 6-semialdehyde + NADP+ + Orthophosphate (R09777, EC 1.2.1.103). Catalysed by [amino group carrier protein]-6-phospho-L-2-aminoadipate/5-phospho-L-glutamate reductase: SU48_07465.
Step 4: LysW-gamma-L-alpha-aminoadipate 6-semialdehyde => LysW-gamma-L-lysine. LysW-gamma-L-alpha-aminoadipate 6-semialdehyde + L-Glutamate <=> LysW-gamma-L-lysine + 2-Oxoglutarate (R09778, EC 2.6.1.118). Catalysed by [amino-group carrier protein]-gamma-(L-lysyl/L-ornithyl)-L-glutamate aminotransferase: SU48_09375.
Step 5: LysW-gamma-L-lysine => L-Lysine. LysW-gamma-L-lysine + H2O <=> L-Lysine + alpha-Aminoadipate carrier protein LysW (R09779, EC 3.5.1.130). Catalysed by [amino group carrier protein]-lysine/ornithine hydrolase: SU48_08310.

[Reaction sequence 7]
Step 1: 2-Oxoglutarate + Acetyl-CoA => (R)-2-Hydroxybutane-1,2,4-tricarboxylate. Acetyl-CoA + H2O + 2-Oxoglutarate <=> (R)-2-Hydroxybutane-1,2,4-tricarboxylate + CoA (R00271, EC 2.3.3.14). Catalysed by homocitrate synthase: SU48_09295.
Step 2: (R)-2-Hydroxybutane-1,2,4-tricarboxylate => (Z)-But-1-ene-1,2,4-tricarboxylate. (R)-2-Hydroxybutane-1,2,4-tricarboxylate <=> (Z)-But-1-ene-1,2,4-tricarboxylate + H2O (R03444, EC 4.2.1.114). Catalysed by methanogen homoaconitase large subunit: SU48_08715; methanogen homoaconitase small subunit: SU48_08705.
Step 3: (Z)-But-1-ene-1,2,4-tricarboxylate => Homoisocitrate. Homoisocitrate <=> (Z)-But-1-ene-1,2,4-tricarboxylate + H2O (R04371, EC 4.2.1.114). Catalysed by methanogen homoaconitase large subunit: SU48_08715; methanogen homoaconitase small subunit: SU48_08705.
* Alternative to steps 2-3: (R)-2-Hydroxybutane-1,2,4-tricarboxylate <=> Homoisocitrate (R09720, EC 4.2.1.114). Catalysed by methanogen homoaconitase large subunit: SU48_08715; methanogen homoaconitase small subunit: SU48_08705.
Step 4: Homoisocitrate => 2-Oxoadipate. Homoisocitrate + NAD+ <=> 2-Oxoadipate + CO2 + NADH + H+ (R01934, EC 1.1.1.87). Catalysed by homoisocitrate dehydrogenase: SU48_06750.

[Reaction sequence 8]
Step 1: Oxaloacetate + Acetyl-CoA => Citrate. Citrate + CoA <=> Acetyl-CoA + H2O + Oxaloacetate (R00351, EC 2.3.3.1). Catalysed by citrate synthase: SU48_09070.
Step 2: Citrate => Isocitrate. Citrate <=> cis-Aconitate + H2O (R01325, EC 4.2.1.3). Catalysed by aconitate hydratase: SU48_05675. Then: Isocitrate <=> cis-Aconitate + H2O (R01900, EC 4.2.1.3). Catalysed by aconitate hydratase: SU48_05675. Alternatively: Citrate <=> Isocitrate (R01324, EC 4.2.1.3). Catalysed by aconitate hydratase: SU48_05675.
Step 3: Isocitrate => 2-Oxoglutarate. Isocitrate + NADP+ <=> Oxalosuccinate + NADPH + H+ (R01899, EC 1.1.1.42). Catalysed by isocitrate dehydrogenase: SU48_00765, SU48_08740. Then: Oxalosuccinate <=> 2-Oxoglutarate + CO2 (R00268, EC 1.1.1.42). Catalysed by isocitrate dehydrogenase: SU48_00765, SU48_08740. Alternatively: Isocitrate + NADP+ <=> 2-Oxoglutarate + CO2 + NADPH + H+ (R00267, EC 1.1.1.42). Catalysed by isocitrate dehydrogenase: SU48_00765, SU48_08740.

[Reaction sequence 9]
Step 1: L-Glutamate => L-Glutamyl 5-phosphate. ATP + L-Glutamate <=> ADP + L-Glutamyl 5-phosphate (R00239, EC 2.7.2.11). Catalysed by glutamate 5-kinase: SU48_08410.
Step 2: L-Glutamyl 5-phosphate => L-Glutamate 5-semialdehyde. L-Glutamate 5-semialdehyde + Orthophosphate + NADP+ <=> L-Glutamyl 5-phosphate + NADPH + H+ (R03313, EC 1.2.1.41). Catalysed by glutamate-5-semialdehyde dehydrogenase: SU48_09770.
Step 3: L-Glutamate 5-semialdehyde => (S)-1-Pyrroline-5-carboxylate. L-Glutamate 5-semialdehyde <=> (S)-1-Pyrroline-5-carboxylate + H2O (R03314). Non-enzymatic.
Step 4: (S)-1-Pyrroline-5-carboxylate => L-Proline. L-Proline + NADP+ <=> (S)-1-Pyrroline-5-carboxylate + NADPH + H+ (R01251, EC 1.5.1.2). Catalysed by pyrroline-5-carboxylate reductase: SU48_09885.

[Reaction sequence 10]
Step 1: Carbamoyl phosphate + L-Ornithine => L-Citrulline. Carbamoyl phosphate + L-Ornithine <=> Orthophosphate + L-Citrulline (R01398, EC 2.1.3.3). Catalysed by ornithine carbamoyltransferase: SU48_09580.
Step 2: L-Citrulline + L-Aspartate => N-(L-Arginino)succinate. ATP + L-Citrulline + L-Aspartate <=> AMP + Diphosphate + N-(L-Arginino)succinate (R01954, EC 6.3.4.5). Catalysed by argininosuccinate synthase: SU48_01905.
Step 3: N-(L-Arginino)succinate => L-Arginine + Fumarate. N-(L-Arginino)succinate <=> Fumarate + L-Arginine (R01086, EC 4.3.2.1). Catalysed by argininosuccinate lyase: SU48_01925.

[Reaction sequence 11 (genes listed for only part of it)]
Step 1: Pyruvate => (S)-2-Acetolactate. (S)-2-Acetolactate + CO2 <=> 2 Pyruvate (R00226, EC 2.2.1.6). Catalysed by acetolactate synthase I/II/III large subunit: SU48_04795; acetolactate synthase I/III small subunit: SU48_04790.
Step 2: (S)-2-Acetolactate <=> 3-Hydroxy-3-methyl-2-oxobutanoic acid (R05071, EC 1.1.1.86). Catalysed by ketol-acid reductoisomerase: SU48_04785.
Step 3: 3-Hydroxy-3-methyl-2-oxobutanoic acid => (R)-2,3-Dihydroxy-3-methylbutanoate. (R)-2,3-Dihydroxy-3-methylbutanoate + NADP+ <=> 3-Hydroxy-3-methyl-2-oxobutanoic acid + NADPH + H+ (R04440, EC 1.1.1.86). Catalysed by ketol-acid reductoisomerase: SU48_04785.
* Alternative to steps 2-3: (S)-2-Acetolactate => (R)-2,3-Dihydroxy-3-methylbutanoate. (R)-2,3-Dihydroxy-3-methylbutanoate + NADP+ <=> (S)-2-Acetolactate + NADPH + H+ (R04439, EC 1.1.1.86). Catalysed by ketol-acid reductoisomerase: SU48_04785.
Step 4: (R)-2,3-Dihydroxy-3-methylbutanoate => 3-Methyl-2-oxobutanoic acid. (R)-2,3-Dihydroxy-3-methylbutanoate <=> 3-Methyl-2-oxobutanoic acid + H2O (R04441, EC 4.2.1.9). Catalysed by dihydroxy-acid dehydratase: SU48_06730.
Step 5: 3-Methyl-2-oxobutanoic acid <=> L-Valine. Reaction R01214. No gene is listed for this step.
Step 6: New starting compound: 2-Oxobutanoate => (S)-2-Aceto-2-hydroxybutanoate. Pyruvate + 2-Oxobutanoate <=> (S)-2-Aceto-2-hydroxybutanoate + CO2 (R08648, EC 2.2.1.6). Catalysed by acetolactate synthase I/II/III large subunit: SU48_04795; acetolactate synthase I/III small subunit: SU48_04790.
Step 7: (S)-2-Aceto-2-hydroxybutanoate <=> (R)-3-Hydroxy-3-methyl-2-oxopentanoate (R05069, EC 1.1.1.86). Catalysed by ketol-acid reductoisomerase: SU48_04785.
Step 8: (R)-3-Hydroxy-3-methyl-2-oxopentanoate => (R)-2,3-Dihydroxy-3-methylpentanoate. (R)-2,3-Dihydroxy-3-methylpentanoate + NADP+ <=> (R)-3-Hydroxy-3-methyl-2-oxopentanoate + NADPH + H+ (R05068, EC 1.1.1.86). Catalysed by ketol-acid reductoisomerase: SU48_04785.
Step 9: (R)-2,3-Dihydroxy-3-methylpentanoate => (S)-3-Methyl-2-oxopentanoic acid. (R)-2,3-Dihydroxy-3-methylpentanoate <=> (S)-3-Methyl-2-oxopentanoic acid + H2O (R05070, EC 4.2.1.9). Catalysed by dihydroxy-acid dehydratase: SU48_06730.
Step 10: (S)-3-Methyl-2-oxopentanoic acid <=> L-Isoleucine. Reaction R02199. No gene is listed for this step.

[Reaction sequence 12 (genes listed for only part of it)]
Step 1: L-Aspartate => 4-Phospho-L-aspartate. Reaction R00480 (SU48_07290), as in step 1 of reaction sequence 5.
Step 2: 4-Phospho-L-aspartate => L-Aspartate 4-semialdehyde. Reaction R02291 (SU48_10775), as in step 2 of reaction sequence 5.
Step 3: L-Aspartate 4-semialdehyde => L-Homoserine. Reaction R01773 (SU48_04865), as in step 3 of reaction sequence 5. Alternatively: Reaction R01775 (SU48_04865), as in step 3 of reaction sequence 5.
Step 4: L-Homoserine => O-Succinyl-L-homoserine. Succinyl-CoA + L-Homoserine <=> CoA + O-Succinyl-L-homoserine (R01777, EC 2.3.1.46). Catalysed by homoserine O-acetyltransferase/O-succinyltransferase: SU48_12065.
Step 5: O-Succinyl-L-homoserine => L-Cystathionine. Reaction R03260. No gene is listed for this step.
Step 6: From the product of step 3: L-Homoserine => O-Phospho-L-homoserine. Reaction R01771 (SU48_00360), as in step 4 of reaction sequence 5.
Step 7: O-Phospho-L-homoserine => L-Cystathionine. Reaction R13363. No gene is listed for this step.
Step 8: L-Cystathionine => L-Homocysteine. L-Cystathionine + H2O <=> L-Homocysteine + Ammonia + Pyruvate (R01286, EC 4.4.1.13). Catalysed by cysteine-S-conjugate beta-lyase: SU48_10165.
Step 9: L-Homocysteine => L-Methionine. 5-Methyltetrahydrofolate + L-Homocysteine <=> Tetrahydrofolate + L-Methionine (R00946, EC 2.1.1.13). Catalysed by 5-methyltetrahydrofolate--homocysteine methyltransferase: metH (SU48_09145).

[Reaction sequence 13 (genes listed for only part of it)]
Step 1: L-Glutamate => N-Acetyl-L-glutamate. Acetyl-CoA + L-Glutamate <=> CoA + N-Acetyl-L-glutamate (R00259, EC 2.3.1.1). Catalysed by amino-acid N-acetyltransferase: SU48_01945; glutamate N-acetyltransferase / amino-acid N-acetyltransferase: SU48_07015.
Step 2: N-Acetyl-L-glutamate => N-Acetyl-L-glutamate 5-phosphate. ATP + N-Acetyl-L-glutamate <=> ADP + N-Acetyl-L-glutamate 5-phosphate (R02649, EC 2.7.2.8). Catalysed by acetylglutamate kinase: SU48_12605.
Step 3: N-Acetyl-L-glutamate 5-phosphate => N-Acetyl-L-glutamate 5-semialdehyde. N-Acetyl-L-glutamate 5-semialdehyde + Orthophosphate + NADP+ <=> N-Acetyl-L-glutamate 5-phosphate + NADPH + H+ (R03443, EC 1.2.1.38). Catalysed by N-acetyl-gamma-glutamyl-phosphate reductase: SU48_09570.
Step 4: N-Acetyl-L-glutamate 5-semialdehyde => N-Acetylornithine. Reaction R02283. No gene is listed for this step.
Step 5: N-Acetylornithine => L-Ornithine. N-Acetylornithine + L-Glutamate <=> L-Ornithine + N-Acetyl-L-glutamate (R02282, EC 2.3.1.35). Catalysed by glutamate N-acetyltransferase / amino-acid N-acetyltransferase: SU48_07015.

[Reaction sequence 14 (genes listed for only part of it)]
Step 1: D-Fructose 6-phosphate + D-Glyceraldehyde 3-phosphate <=> D-Erythrose 4-phosphate + D-Xylulose 5-phosphate (R01067, EC 2.2.1.1). Catalysed by transketolase: SU48_00560.
Step 2: D-Erythrose 4-phosphate + D-Fructose 6-phosphate <=> Sedoheptulose 7-phosphate + D-Glyceraldehyde 3-phosphate. Reaction R08575. No gene is listed for this step.
Step 3: Sedoheptulose 7-phosphate + D-Glyceraldehyde 3-phosphate <=> D-Ribose 5-phosphate + D-Xylulose 5-phosphate (R01641, EC 2.2.1.1). Catalysed by transketolase: SU48_00560.
Step 4: D-Xylulose 5-phosphate <=> D-Ribulose 5-phosphate. D-Ribulose 5-phosphate <=> D-Xylulose 5-phosphate (R01529, EC 5.1.3.1). Catalysed by ribulose-phosphate 3-epimerase: SU48_06160.
Step 5: D-Ribulose 5-phosphate <=> D-Ribose 5-phosphate. D-Ribose 5-phosphate <=> D-Ribulose 5-phosphate (R01056, EC 5.3.1.6). Catalysed by ribose 5-phosphate isomerase A: SU48_06665.

[Reaction sequence 15 (genes listed for only part of it)]
Step 1: L-Glutamate => LysW-L-glutamate. Reaction R10929. No gene is listed for this step.
Step 2: LysW-L-glutamate => LysW-L-glutamyl 5-phosphate. LysW-L-glutamate + ATP <=> LysW-L-glutamyl 5-phosphate + ADP (R10930, EC 2.7.2.19). Catalysed by [amino group carrier protein]-L-2-aminoadipate/L-glutamate 6-kinase: SU48_07495.
Step 3: LysW-L-glutamyl 5-phosphate => LysW-L-glutamate 5-semialdehyde. LysW-L-glutamyl 5-phosphate + NADPH + H+ <=> LysW-L-glutamate 5-semialdehyde + NADP+ + Orthophosphate (R10931, EC 1.2.1.106). Catalysed by [amino group carrier protein]-6-phospho-L-2-aminoadipate/5-phospho-L-glutamate reductase: SU48_07465.
Step 4: LysW-L-glutamate 5-semialdehyde => LysW-L-ornithine. LysW-L-glutamate 5-semialdehyde + L-Glutamate <=> LysW-L-ornithine + 2-Oxoglutarate (R10932, EC 2.6.1.-). Catalysed by [amino-group carrier protein]-gamma-(L-lysyl/L-ornithyl)-L-glutamate aminotransferase: SU48_09375.
Step 5: LysW-L-ornithine => L-Ornithine. LysW-L-ornithine + H2O <=> L-Ornithine + alpha-Aminoadipate carrier protein LysW (R10933, EC 3.5.1.132). Catalysed by [amino group carrier protein]-lysine/ornithine hydrolase: SU48_08310.

[Reaction sequence 16 (genes listed for only part of it)]
Step 1: Pyruvate => (R)-2-Methylmalate. Reaction R07399. No gene is listed for this step.
Step 2: (R)-2-Methylmalate => 2-Methylmaleate. (R)-2-Methylmalate <=> 2-Methylmaleate + H2O (R03896, EC 4.2.1.35). Catalysed by 3-isopropylmalate/(R)-2-methylmalate dehydratase large subunit: SU48_08110; 3-isopropylmalate/(R)-2-methylmalate dehydratase small subunit: SU48_08100.
Step 3: 2-Methylmaleate => D-erythro-3-Methylmalate. 2-Methylmaleate + H2O <=> D-erythro-3-Methylmalate (R03898, EC 4.2.1.35). Catalysed by 3-isopropylmalate/(R)-2-methylmalate dehydratase large subunit: SU48_08110; 3-isopropylmalate/(R)-2-methylmalate dehydratase small subunit: SU48_08100.
Step 4: D-erythro-3-Methylmalate => 2-Oxobutanoate. 2-Oxobutanoate + CO2 + NADH + H+ <=> D-erythro-3-Methylmalate + NAD+ (R00994, EC 1.1.1.85). Catalysed by 3-isopropylmalate dehydrogenase: SU48_08095.

[Reaction sequence 17 (genes listed for only part of it)]
Step 1: L-Methionine => S-Adenosyl-L-methionine. Orthophosphate + Diphosphate + S-Adenosyl-L-methionine <=> ATP + L-Methionine + H2O (R00177, EC 2.5.1.6). Catalysed by S-adenosylmethionine synthetase: SU48_10885.
Step 2: S-Adenosyl-L-methionine => S-Adenosyl-L-homocysteine. Reaction R10404. No gene is listed for this step.
Step 3: S-Adenosyl-L-homocysteine => S-Ribosyl-L-homocysteine. S-Adenosyl-L-homocysteine + H2O <=> S-Ribosyl-L-homocysteine + Adenine (R00194, EC 3.2.2.9). Catalysed by adenosylhomocysteine nucleosidase: SU48_10170.
Step 4: S-Ribosyl-L-homocysteine => L-Homocysteine. S-Ribosyl-L-homocysteine <=> (S)-4,5-Dihydroxypentane-2,3-dione + L-Homocysteine (R01291, EC 4.4.1.21). Catalysed by S-ribosylhomocysteine lyase: SU48_00335.
Step 5: L-Homocysteine => L-Cystathionine. Reaction R10305. No gene is listed for this step.
Step 6: L-Cystathionine => L-Cysteine. Reaction R01001. No gene is listed for this step.

[Reaction sequence 18 (genes listed for only part of it)]
Step 1: D-Ribulose 5-phosphate + Formaldehyde <=> D-arabino-Hex-3-ulose 6-phosphate. Reaction R05338. No gene is listed for this step.
Step 2: D-arabino-Hex-3-ulose 6-phosphate <=> D-Fructose 6-phosphate. Reaction R05339. No gene is listed for this step.
Step 3: D-Fructose 6-phosphate <=> D-Fructose 1,6-bisphosphate. ATP + D-Fructose 6-phosphate <=> ADP + D-Fructose 1,6-bisphosphate (R00756, EC 2.7.1.11). Catalysed by 6-phosphofructokinase 1: SU48_06810.
Step 4: D-Fructose 1,6-bisphosphate <=> D-Glyceraldehyde 3-phosphate. D-Fructose 1,6-bisphosphate <=> Glycerone phosphate + D-Glyceraldehyde 3-phosphate (R01068, EC 4.1.2.13). Catalysed by fructose-bisphosphate aldolase, class II: kbaY (SU48_01800).

[Further reactions]
* meso-2,6-Diaminoheptanedioate => L-Lysine. meso-2,6-Diaminoheptanedioate <=> L-Lysine + CO2 (R00451, EC 4.1.1.20). Catalysed by diaminopimelate decarboxylase: SU48_04295.
* N-Succinyl-2-L-amino-6-oxoheptanedioate => N-Succinyl-LL-2,6-diaminoheptanedioate. N-Succinyl-LL-2,6-diaminoheptanedioate + 2-Oxoglutarate <=> N-Succinyl-2-L-amino-6-oxoheptanedioate + L-Glutamate (R04475, EC 2.6.1.17). Catalysed by N-succinyldiaminopimelate aminotransferase: SU48_01890.
* L-Threonine => 2-Oxobutanoate. L-Threonine <=> 2-Oxobutanoate + Ammonia (R00996, EC 4.3.1.19). Catalysed by threonine dehydratase: SU48_04020.
* L-Arginine => L-Ornithine + Urea. L-Arginine + H2O <=> L-Ornithine + Urea (R00551, EC 3.5.3.1). Catalysed by arginase: SU48_10670.
* 3-Phospho-D-glycerate <=> 3-Phosphonooxypyruvate. 3-Phospho-D-glycerate + NAD+ <=> 3-Phosphonooxypyruvate + NADH + H+ (R01513, EC 1.1.1.95). Catalysed by D-3-phosphoglycerate dehydrogenase / 2-oxoglutarate reductase: SU48_03365.
* Chorismate <=> Prephenate (R01715, EC 5.4.99.5). Catalysed by 3-deoxy-7-phosphoheptulonate synthase / chorismate mutase: SU48_09755.
* Prephenate => Phenylpyruvate. Prephenate <=> Phenylpyruvate + H2O + CO2 (R01373, EC 4.2.1.51). Catalysed by prephenate dehydratase: SU48_06410.
* Phenylpyruvate => L-Phenylalanine. L-Phenylalanine + 2-Oxoglutarate <=> Phenylpyruvate + L-Glutamate (R00694, EC 2.6.1.1, 2.6.1.9). Catalysed by aspartate aminotransferase: SU48_06850; histidinol-phosphate aminotransferase: SU48_01035.
* Prephenate => 3-(4-Hydroxyphenyl)pyruvate. Prephenate + NAD+ <=> 3-(4-Hydroxyphenyl)pyruvate + CO2 + NADH + H+ (R01728, EC 1.3.1.12). Catalysed by prephenate dehydrogenase: SU48_09255.
* 3-(4-Hydroxyphenyl)pyruvate => L-Tyrosine. L-Tyrosine + 2-Oxoglutarate <=> 3-(4-Hydroxyphenyl)pyruvate + L-Glutamate (R00734, EC 2.6.1.1, 2.6.1.9). Catalysed by aspartate aminotransferase: SU48_06850; histidinol-phosphate aminotransferase: SU48_01035.
* L-Arogenate => L-Phenylalanine. L-Arogenate <=> L-Phenylalanine + H2O + CO2 (R00691, EC 4.2.1.51). Catalysed by prephenate dehydratase: SU48_06410.
* O-Acetyl-L-serine + Hydrogen sulfide => L-Cysteine. O-Acetyl-L-serine + Hydrogen sulfide <=> L-Cysteine + Acetate (R00897, EC 2.5.1.47). Catalysed by cysteine synthase: SU48_04900.
* D-Ribose 5-phosphate => 5-Phospho-alpha-D-ribose 1-diphosphate. ATP + D-Ribose 5-phosphate <=> AMP + 5-Phospho-alpha-D-ribose 1-diphosphate (R01049, EC 2.7.6.1). Catalysed by ribose-phosphate pyrophosphokinase: SU48_04110.
* 3-Methyl-2-oxobutanoic acid => alpha-Isopropylmalate. alpha-Isopropylmalate + CoA <=> Acetyl-CoA + 3-Methyl-2-oxobutanoic acid + H2O (R01213, EC 2.3.3.13). Catalysed by 2-isopropylmalate synthase: SU48_04775.
* alpha-Isopropylmalate => (2R,3S)-3-Isopropylmalate. (2R,3S)-3-Isopropylmalate <=> alpha-Isopropylmalate (R10170, EC 4.2.1.33). Catalysed by 3-isopropylmalate/(R)-2-methylmalate dehydratase large subunit: SU48_08110; 3-isopropylmalate/(R)-2-methylmalate dehydratase small subunit: SU48_08100.
* (2R,3S)-3-Isopropylmalate => 4-Methyl-2-oxopentanoate. (2R,3S)-3-Isopropylmalate + NAD+ <=> 4-Methyl-2-oxopentanoate + CO2 + NADH + H+ (R10052, EC 1.1.1.85). Catalysed by 3-isopropylmalate dehydrogenase: SU48_08095.
* L-Aspartate <=> Oxaloacetate. L-Aspartate + 2-Oxoglutarate <=> Oxaloacetate + L-Glutamate (R00355, EC 2.6.1.1). Catalysed by aspartate aminotransferase: SU48_06850.
* L-Glutamate => L-Glutamine. ATP + L-Glutamate + Ammonia <=> ADP + Orthophosphate + L-Glutamine (R00253, EC 6.3.1.2). Catalysed by glutamine synthetase: SU48_05020, SU48_05025.
* L-Glutamine => L-Glutamate. 2 L-Glutamate + NADP+ <=> L-Glutamine + 2-Oxoglutarate + NADPH + H+ (R00114, EC 1.4.1.13). Catalysed by glutamate synthase (NADPH) large chain: SU48_08435.
* L-Threonine <=> Glycine. L-Threonine <=> Glycine + Acetaldehyde (R00751, EC 4.1.2.48). Catalysed by threonine aldolase: SU48_09735.
* Glycine <=> L-Serine. 5,10-Methylenetetrahydrofolate + Glycine + H2O <=> Tetrahydrofolate + L-Serine (R00945, EC 2.1.2.1). Catalysed by glycine hydroxymethyltransferase: glyA (SU48_11000).
* L-Serine => Pyruvate. L-Serine <=> Pyruvate + Ammonia (R00220, EC 4.3.1.17, 4.3.1.19). Catalysed by L-serine dehydratase: SU48_06065, SU48_06070; threonine dehydratase: SU48_04020.
* (S)-1-Pyrroline-5-carboxylate => L-Proline. L-Proline + NAD+ <=> (S)-1-Pyrroline-5-carboxylate + NADH + H+ (R01248, EC 1.5.1.2). Catalysed by pyrroline-5-carboxylate reductase: SU48_09885.
* O-Phospho-L-serine => L-Cysteine. O-Phospho-L-serine + Hydrogen sulfide <=> L-Cysteine + Orthophosphate (R07274, EC 2.5.1.47). Catalysed by cysteine synthase: SU48_04900.
* L-Histidinol => L-Histidine. L-Histidinol + 2 NAD+ + H2O <=> L-Histidine + 2 NADH + 2 H+ (R01158, EC 1.1.1.23). Catalysed by histidinol dehydrogenase: SU48_03725.

Name of this pathway: Biosynthesis of amino acids - Deinococcus puniceus
KEGG pathway dpu01230
Class: Pathway map

This map presents a modular architecture of the biosynthesis pathways of twenty amino acids, which may be viewed as consisting of the core part and its extensions. The core part is the KEGG module for conversion of three-carbon compounds from glyceraldehyde-3P to pyruvate, together with the pathways around serine and glycine. This KEGG module is the most conserved one in the KEGG MODULE database and is found in almost all the completely sequenced genomes. The extensions are the pathways containing the reaction modules RM001, RM033, RM032, and RM002 for biosynthesis of branched-chain amino acids (left) and basic amino acids (bottom), and the pathways for biosynthesis of histidine and aromatic amino acids (top right). It is interesting to note that the so-called essential amino acids that cannot be synthesized in human and other organisms generally appear in these extensions. Furthermore, the bottom extension of basic amino acids appears to be most divergent containing multiple pathways for lysine biosynthesis and multiple gene sets for arginine biosynthesis.

[Modules complete in this genome]
* Shikimate pathway, phosphoenolpyruvate + erythrose-4P => chorismate (M00022)
* Tryptophan biosynthesis, chorismate => tryptophan (M00023)
* Histidine biosynthesis, PRPP => histidine (M00026)
* Lysine biosynthesis, mediated by LysW, 2-aminoadipate => lysine (M00031)
* Citrate cycle, first carbon oxidation, oxaloacetate => 2-oxoglutarate (M00010)
* Glycolysis, core module involving three-carbon compounds (M00002)
* PRPP biosynthesis, ribose-5P => PRPP (M00005)
* Lysine biosynthesis, 2-oxoglutarate => 2-oxoadipate (M00433)
* Proline biosynthesis, glutamate => proline (M00015)
* Threonine biosynthesis, aspartate => homoserine => threonine (M00018)
* Leucine biosynthesis, 2-oxoisovalerate => 2-oxoisocaproate (M00432)
* Arginine biosynthesis, ornithine => arginine (M00844)
